Path2Models BMID000000140330: Biosynthesis of unsaturated fatty acids
Organism: Nostoc sp. (strain PCC 7120 / UTEX 2576)
8 reactions and 8 genes.
The model assigns no subsystems; reactions are grouped by the KEGG pathway of their KEGG reaction, so a group may be only a fragment of its pathway. Arrows are two-way because the pipeline did not curate directions.

1. R07765, EC 1.3.1.93
   H(+) + NADH(2-) + (2E)-Octadecenoyl-[acp] ⇌ Octadecanoyl-[acyl-carrier protein] + NAD(+)  (intracellular)
   Genes: all4391

2. Acyl-[acyl-carrier-protein],hydrogen-donor:oxygen oxidoreductase, EC 1.14.19.2
   Oleoyl-[acyl-carrier protein] + 2 H2O + an oxidized electron acceptor ⇌ Octadecanoyl-[acyl-carrier protein] + AH2 + dioxygen  (intracellular)
   Genes: all1599 or all4991

3. steroyl-CoA,hydrogen-donor:oxygen oxidoreductase, EC 1.14.19.1
   2 H(+) + 2 ferrocytochrome b5 + stearoyl-CoA(4-) + dioxygen ⇌ 2 ferricytochrome b5 + 2 H2O + oleoyl-CoA(4-)  (intracellular)
   Genes: all1599 or all4991

4. R07764, EC 4.2.1.134
   H2O + (2E)-Octadecenoyl-[acp] ⇌ 3-Hydroxyoctadecanoyl-[acp]  (intracellular)
   Genes: alr2271

5. R07763, EC 1.1.1.100
   H(+) + 3-Oxostearoyl-[acp] + NADPH ⇌ 3-Hydroxyoctadecanoyl-[acp] + NADP(+)  (intracellular)
   Genes: alr1894

6. R07759, EC 1.1.1.-, 1.1.1.211, 1.1.1.330
   H(+) + 3-oxooctadecanoyl-CoA(4-) + NADPH ⇌ 3-hydroxyoctadecanoyl-CoA(4-) + NADP(+)  (intracellular)
   Genes: alr1894

7. R07762, EC 2.3.1.179, 2.3.1.199, 2.3.1.41
   CO(2) + 3-Oxostearoyl-[acp] + holo-[acyl-carrier protein] ⇌ carboxyacetyl-[acyl-carrier protein] + palmitoyl-[acyl-carrier protein]  (intracellular)
   Genes: all4286 or alr3343

8. Palmitoyl-CoA hydrolase, EC 3.1.2.2, 3.1.2.22
   H2O + palmitoyl-CoA ⇌ H(+) + palmitate + CoA  (intracellular)
   Genes: alr3602